Amino sugar and nucleotide sugar metabolism in an organism or community that the file does not name
Subsystem of allWorkspace (diCenzo-GC/Tn-Core), a genome-scale metabolic model of an organism or community that the file does not name. It holds 5 reactions and 4 genes.
The model file names no subsystems; reactions are grouped by the subsystem or pathway that their identifiers have in BiGG, VMH, KEGG or MetaCyc, so a group may be only a fragment of its pathway.

- D-Glucosamine1-phosphate + Acetyl-CoA → H+ + CoA + N-Acetyl-D-glucosamine1-phosphate in the cytosol. Acetyl-CoA:D-glucosamine-1-phosphate N-acetyltransferase (EC 2.3.1.157), encoded by smc00232 and smc00232. PROTEIN_ASSOCIATION:(glmU and glmU);KEGG_RID:R05332;PROTEIN_CLASS:2.3.1.4
- N-Acetyl-D-glucosamine1-phosphate + UTP ⇌ PPi + UDP-N-acetylglucosamine in the cytosol. UTP:N-acetyl-alpha-D-glucosamine-1-phosphate uridylyltransferase (EC 2.7.7.23), encoded by smc00232 and smc00232. PROTEIN_ASSOCIATION:(glmU and glmU);KEGG_RID:R00416;PROTEIN_CLASS:2.7.7.23
- UDP-N-acetylglucosamine + Phosphoenolpyruvate → H+ + Phosphate + UDP-N-acetylglucosamine enolpyruvate in the cytosol. Phosphoenolpyruvate:UDP-N-acetyl-D-glucosamine (EC 2.5.1.7), encoded by smc02305. PROTEIN_ASSOCIATION:murA;KEGG_RID:R00660;PROTEIN_CLASS:2.5.1.7
- NADP + UDP-MurNAc ⇌ H+ + NADPH + UDP-N-acetylglucosamine enolpyruvate in the cytosol. UDP-N-acetylmuramate:NADP+ oxidoreductase (EC 1.1.1.158, 1.3.1.98), encoded by smc01868. PROTEIN_ASSOCIATION:murB;KEGG_RID:R03192;PROTEIN_CLASS:1.1.1.158
- D-Glucosamine1-phosphate ⇌ D-Glucosamine phosphate in the cytosol. D-Glucosamine 1-phosphate 1,6-phosphomutase (EC 5.4.2.10), encoded by smc00637. PROTEIN_ASSOCIATION:(manB or glmM);KEGG_RID:R02060;PROTEIN_CLASS:5.4.2.2